Aflatoxin biosynthesis in Rhizobium leguminosarum bv. trifolii (strain WSM2304)
Subsystem of Path2Models BMID000000140378, a genome-scale metabolic model of Rhizobium leguminosarum bv. trifolii (strain WSM2304). It holds 1 reaction and 6 genes.
The model assigns no subsystems; reactions are grouped by the KEGG pathway of their KEGG reaction, so a group may be only a fragment of its pathway. Arrows are two-way because the pipeline did not curate directions.

reaction | equation | compartment | EC | gene rule | PMID
MNXR358_i: Acetyl-CoA:carbon-dioxide ligase (ADP-forming) | H(+) + malonyl-CoA(5-) + ADP + phosphate ⇌ acetyl-CoA(4-) + ATP + bicarbonate | intracellular | 6.4.1.2 | Rleg2_1536 or Rleg2_1537 or Rleg2_3599 or Rleg2_3956 or Rleg2_4556 or Rleg2_4557 | -